modelSCE_PH20 (edkerk/pcSecYeastSpecies): Reactions with no subsystem (part 122 of 132)
Organism: Saccharomyces cerevisiae S288C
21264 reactions and 874 genes.

reaction | equation | compartment | EC | gene rule | PMID
r_YDR447C_subunit_degradation | 176 H2O + 176 ATP + YDR447C_subunit -> 176 H+ + 176 phosphate + 7 L-glutamate + 3 L-methionine + 6 L-alanine + 7 L-glutamine + 176 ADP + 7 L-aspartate + 6 L-glycine + 17 L-arginine + 7 L-asparagine + 10 L-serine + L-cysteine + L-histidine + 7 L-isoleucine + 4 L-proline + 8 L-threonine + 5 L-tyrosine + 15 L-leucine + 14 L-lysine + 2 L-phenylalanine + 10 L-valine | cytoplasm | - | - | -
YDR450W_folding_c: YDR450W folding into c | YDR450W_peptide -> YDR450W_folding | cytoplasm | - | - | -
YDR450W_misfold_c: YDR450W Misfolding | YDR450W_folding -> YDR450W_misfolding | cytoplasm | - | - | -
YDR450W_degradation_misfolding_c: YDR450W Misfolding | YDR450W_misfolding -> YDR450W_subunit | cytoplasm | - | - | -
r_YDR450W_subunit_degradation | 189 H2O + 189 ATP + YDR450W_subunit -> 189 H+ + 189 phosphate + 7 L-glutamate + 3 L-methionine + 7 L-alanine + 8 L-glutamine + 189 ADP + 8 L-aspartate + 10 L-glycine + 16 L-arginine + 9 L-asparagine + 4 L-serine + L-cysteine + 7 L-histidine + 10 L-isoleucine + 2 L-proline + 10 L-threonine + 2 L-tryptophan + 4 L-tyrosine + 15 L-leucine + 11 L-lysine + 3 L-phenylalanine + 10 L-valine | cytoplasm | - | - | -
YDR471W_folding_c: YDR471W folding into c | YDR471W_peptide -> YDR471W_folding | cytoplasm | - | - | -
YDR471W_misfold_c: YDR471W Misfolding | YDR471W_folding -> YDR471W_misfolding | cytoplasm | - | - | -
YDR471W_degradation_misfolding_c: YDR471W Misfolding | YDR471W_misfolding -> YDR471W_subunit | cytoplasm | - | - | -
r_YDR471W_subunit_degradation | 176 H2O + 176 ATP + YDR471W_subunit -> 176 H+ + 176 phosphate + 9 L-glutamate + 2 L-methionine + 12 L-alanine + 4 L-glutamine + 176 ADP + 2 L-aspartate + 8 L-glycine + 8 L-arginine + 3 L-asparagine + 7 L-serine + 6 L-histidine + 4 L-isoleucine + 6 L-proline + 6 L-threonine + L-tryptophan + 4 L-tyrosine + 6 L-leucine + 23 L-lysine + 9 L-phenylalanine + 17 L-valine | cytoplasm | - | - | -
YDR500C_folding_c: YDR500C folding into c | YDR500C_peptide -> YDR500C_folding | cytoplasm | - | - | -
YDR500C_misfold_c: YDR500C Misfolding | YDR500C_folding -> YDR500C_misfolding | cytoplasm | - | - | -
YDR500C_degradation_misfolding_c: YDR500C Misfolding | YDR500C_misfolding -> YDR500C_subunit | cytoplasm | - | - | -
r_YDR500C_subunit_degradation | 114 H2O + 114 ATP + YDR500C_subunit -> 114 H+ + 114 phosphate + 3 L-methionine + 7 L-alanine + 2 L-glutamine + 114 ADP + 9 L-glycine + 11 L-arginine + 4 L-asparagine + 10 L-serine + 4 L-cysteine + 6 L-histidine + 2 L-proline + 9 L-threonine + L-tryptophan + 2 L-tyrosine + 2 L-leucine + 11 L-lysine + 4 L-phenylalanine + 2 L-valine | cytoplasm | - | - | -
YEL054C_folding_c: YEL054C folding into c | YEL054C_peptide -> YEL054C_folding | cytoplasm | - | - | -
YEL054C_misfold_c: YEL054C Misfolding | YEL054C_folding -> YEL054C_misfolding | cytoplasm | - | - | -
YEL054C_degradation_misfolding_c: YEL054C Misfolding | YEL054C_misfolding -> YEL054C_subunit | cytoplasm | - | - | -
r_YEL054C_subunit_degradation | 214 H2O + 214 ATP + YEL054C_subunit -> 214 H+ + 214 phosphate + 12 L-glutamate + 3 L-methionine + 16 L-alanine + 6 L-glutamine + 214 ADP + 8 L-aspartate + 13 L-glycine + 8 L-arginine + 7 L-asparagine + 10 L-serine + L-cysteine + 2 L-histidine + 15 L-isoleucine + 11 L-proline + 6 L-threonine + 2 L-tyrosine + 11 L-leucine + 18 L-lysine + 4 L-phenylalanine + 13 L-valine | cytoplasm | - | - | -
YER012W_folding_c: YER012W folding into c | YER012W_peptide -> YER012W_folding | cytoplasm | - | - | -
YER012W_misfold_c: YER012W Misfolding | YER012W_folding -> YER012W_misfolding | cytoplasm | - | - | -
YER012W_degradation_misfolding_c: YER012W Misfolding | YER012W_misfolding -> YER012W_subunit | cytoplasm | - | - | -
r_YER012W_subunit_degradation | 257 H2O + 257 ATP + YER012W_subunit -> 257 H+ + 257 phosphate + 11 L-glutamate + 6 L-methionine + 10 L-alanine + 13 L-glutamine + 257 ADP + 17 L-aspartate + 13 L-glycine + 11 L-arginine + 3 L-asparagine + 15 L-serine + L-cysteine + 4 L-histidine + 14 L-isoleucine + 7 L-proline + 8 L-threonine + 11 L-tyrosine + 19 L-leucine + 14 L-lysine + 7 L-phenylalanine + 15 L-valine | cytoplasm | - | - | -
YER021W_folding_c: YER021W folding into c | YER021W_peptide -> YER021W_folding | cytoplasm | - | - | -
YER021W_misfold_c: YER021W Misfolding | YER021W_folding -> YER021W_misfolding | cytoplasm | - | - | -
YER021W_degradation_misfolding_c: YER021W Misfolding | YER021W_misfolding -> YER021W_subunit | cytoplasm | - | - | -
r_YER021W_subunit_degradation | 679 H2O + 679 ATP + YER021W_subunit -> 679 H+ + 679 phosphate + 36 L-glutamate + 14 L-methionine + 22 L-alanine + 20 L-glutamine + 679 ADP + 39 L-aspartate + 12 L-glycine + 19 L-arginine + 35 L-asparagine + 51 L-serine + 7 L-cysteine + 13 L-histidine + 36 L-isoleucine + 11 L-proline + 27 L-threonine + 3 L-tryptophan + 23 L-tyrosine + 71 L-leucine + 40 L-lysine + 21 L-phenylalanine + 24 L-valine | cytoplasm | - | - | -
YER056C_A_folding_c: YER056C_A folding into c | YER056C_A_peptide -> YER056C_A_folding | cytoplasm | - | - | -
YER056C_A_misfold_c: YER056C_A Misfolding | YER056C_A_folding -> YER056C_A_misfolding | cytoplasm | - | - | -
YER056C_A_degradation_misfolding_c: YER056C_A Misfolding | YER056C_A_misfolding -> YER056C_A_subunit | cytoplasm | - | - | -
r_YER056C_A_subunit_degradation | 157 H2O + 157 ATP + YER056C_A_subunit -> 157 H+ + 157 phosphate + 6 L-glutamate + 2 L-methionine + 11 L-alanine + 6 L-glutamine + 157 ADP + L-aspartate + 7 L-glycine + 13 L-arginine + 4 L-asparagine + 7 L-serine + 4 L-cysteine + 2 L-histidine + 7 L-isoleucine + 4 L-proline + 9 L-threonine + 3 L-tyrosine + 5 L-leucine + 19 L-lysine + 2 L-phenylalanine + 10 L-valine | cytoplasm | - | - | -
YER074W_folding_c: YER074W folding into c | YER074W_peptide -> YER074W_folding | cytoplasm | - | - | -
YER074W_misfold_c: YER074W Misfolding | YER074W_folding -> YER074W_misfolding | cytoplasm | - | - | -
YER074W_degradation_misfolding_c: YER074W Misfolding | YER074W_misfolding -> YER074W_subunit | cytoplasm | - | - | -
r_YER074W_subunit_degradation | 175 H2O + 175 ATP + YER074W_subunit -> 175 H+ + 175 phosphate + 8 L-glutamate + 2 L-methionine + 13 L-alanine + 5 L-glutamine + 175 ADP + 6 L-aspartate + 9 L-glycine + 14 L-arginine + 6 L-asparagine + 7 L-serine + L-histidine + 3 L-isoleucine + 3 L-proline + 5 L-threonine + 4 L-tyrosine + 9 L-leucine + 19 L-lysine + 7 L-phenylalanine + 15 L-valine | cytoplasm | - | - | -
YER094C_folding_c: YER094C folding into c | YER094C_peptide -> YER094C_folding | cytoplasm | - | - | -
YER094C_misfold_c: YER094C Misfolding | YER094C_folding -> YER094C_misfolding | cytoplasm | - | - | -
YER094C_degradation_misfolding_c: YER094C Misfolding | YER094C_misfolding -> YER094C_subunit | cytoplasm | - | - | -
r_YER094C_subunit_degradation | 266 H2O + 266 ATP + YER094C_subunit -> 266 H+ + 266 phosphate + 14 L-glutamate + 6 L-methionine + 14 L-alanine + 5 L-glutamine + 266 ADP + 13 L-aspartate + 18 L-glycine + 8 L-arginine + 7 L-asparagine + 16 L-serine + 4 L-cysteine + 2 L-histidine + 14 L-isoleucine + 7 L-proline + 10 L-threonine + L-tryptophan + 8 L-tyrosine + 19 L-leucine + 13 L-lysine + 12 L-phenylalanine + 15 L-valine | cytoplasm | - | - | -
YER102W_folding_c: YER102W folding into c | YER102W_peptide -> YER102W_folding | cytoplasm | - | - | -
YER102W_misfold_c: YER102W Misfolding | YER102W_folding -> YER102W_misfolding | cytoplasm | - | - | -
YER102W_degradation_misfolding_c: YER102W Misfolding | YER102W_misfolding -> YER102W_subunit | cytoplasm | - | - | -
r_YER102W_subunit_degradation | 260 H2O + 260 ATP + YER102W_subunit -> 260 H+ + 260 phosphate + 14 L-glutamate + 2 L-methionine + 23 L-alanine + 7 L-glutamine + 260 ADP + 3 L-aspartate + 16 L-glycine + 22 L-arginine + 8 L-asparagine + 17 L-serine + 2 L-cysteine + 4 L-histidine + 11 L-isoleucine + 4 L-proline + 12 L-threonine + 3 L-tryptophan + 6 L-tyrosine + 10 L-leucine + 22 L-lysine + 7 L-phenylalanine + 8 L-valine | cytoplasm | - | - | -
YER117W_folding_c: YER117W folding into c | YER117W_peptide -> YER117W_folding | cytoplasm | - | - | -
YER117W_misfold_c: YER117W Misfolding | YER117W_folding -> YER117W_misfolding | cytoplasm | - | - | -
YER117W_degradation_misfolding_c: YER117W Misfolding | YER117W_misfolding -> YER117W_subunit | cytoplasm | - | - | -
r_YER117W_subunit_degradation | 178 H2O + 178 ATP + YER117W_subunit -> 178 H+ + 178 phosphate + 4 L-glutamate + 7 L-methionine + 15 L-alanine + 2 L-glutamine + 178 ADP + 5 L-aspartate + 17 L-glycine + 10 L-arginine + 8 L-asparagine + 10 L-serine + 2 L-cysteine + 7 L-isoleucine + 7 L-proline + 3 L-threonine + 2 L-tryptophan + 2 L-tyrosine + 9 L-leucine + 11 L-lysine + 3 L-phenylalanine + 14 L-valine | cytoplasm | - | - | -
YER131W_folding_c: YER131W folding into c | YER131W_peptide -> YER131W_folding | cytoplasm | - | - | -
YER131W_misfold_c: YER131W Misfolding | YER131W_folding -> YER131W_misfolding | cytoplasm | - | - | -
YER131W_degradation_misfolding_c: YER131W Misfolding | YER131W_misfolding -> YER131W_subunit | cytoplasm | - | - | -
r_YER131W_subunit_degradation | 154 H2O + 154 ATP + YER131W_subunit -> 154 H+ + 154 phosphate + 4 L-glutamate + 3 L-methionine + 16 L-alanine + L-glutamine + 154 ADP + 4 L-aspartate + 3 L-glycine + 16 L-arginine + 8 L-asparagine + 8 L-serine + 4 L-cysteine + 3 L-histidine + 6 L-isoleucine + 9 L-proline + L-threonine + 4 L-tyrosine + 4 L-leucine + 15 L-lysine + L-phenylalanine + 10 L-valine | cytoplasm | - | - | -
YER143W_folding_c: YER143W folding into c | YER143W_peptide -> YER143W_folding | cytoplasm | - | - | -
YER143W_misfold_c: YER143W Misfolding | YER143W_folding -> YER143W_misfolding | cytoplasm | - | - | -
YER143W_degradation_misfolding_c: YER143W Misfolding | YER143W_misfolding -> YER143W_subunit | cytoplasm | - | - | -
r_YER143W_subunit_degradation | 556 H2O + 556 ATP + YER143W_subunit -> 556 H+ + 556 phosphate + 25 L-glutamate + 14 L-methionine + 31 L-alanine + 24 L-glutamine + 556 ADP + 30 L-aspartate + 27 L-glycine + 22 L-arginine + 19 L-asparagine + 21 L-serine + 3 L-cysteine + 3 L-histidine + 32 L-isoleucine + 26 L-proline + 39 L-threonine + 10 L-tyrosine + 51 L-leucine + 21 L-lysine + 15 L-phenylalanine + 16 L-valine | cytoplasm | - | - | -
YFL007W_folding_c: YFL007W folding into c | YFL007W_peptide -> YFL007W_folding | cytoplasm | - | - | -
YFL007W_misfold_c: YFL007W Misfolding | YFL007W_folding -> YFL007W_misfolding | cytoplasm | - | - | -
YFL007W_degradation_misfolding_c: YFL007W Misfolding | YFL007W_misfolding -> YFL007W_subunit | cytoplasm | - | - | -
r_YFL007W_subunit_degradation | 2785 H2O + 2785 ATP + YFL007W_subunit -> 2785 H+ + 2785 phosphate + 128 L-glutamate + 48 L-methionine + 105 L-alanine + 76 L-glutamine + 2785 ADP + 157 L-aspartate + 75 L-glycine + 92 L-arginine + 116 L-asparagine + 175 L-serine + 28 L-cysteine + 57 L-histidine + 151 L-isoleucine + 78 L-proline + 109 L-threonine + 20 L-tryptophan + 85 L-tyrosine + 250 L-leucine + 139 L-lysine + 115 L-phenylalanine + 140 L-valine | cytoplasm | - | - | -
YFL034C_A_folding_c: YFL034C_A folding into c | YFL034C_A_peptide -> YFL034C_A_folding | cytoplasm | - | - | -
YFL034C_A_misfold_c: YFL034C_A Misfolding | YFL034C_A_folding -> YFL034C_A_misfolding | cytoplasm | - | - | -
YFL034C_A_degradation_misfolding_c: YFL034C_A Misfolding | YFL034C_A_misfolding -> YFL034C_A_subunit | cytoplasm | - | - | -
r_YFL034C_A_subunit_degradation | 158 H2O + 158 ATP + YFL034C_A_subunit -> 158 H+ + 158 phosphate + 8 L-glutamate + 2 L-methionine + 6 L-alanine + 5 L-glutamine + 158 ADP + 10 L-aspartate + 6 L-glycine + 4 L-arginine + 6 L-asparagine + 10 L-serine + L-histidine + 7 L-isoleucine + 4 L-proline + 8 L-threonine + L-tryptophan + 7 L-tyrosine + 8 L-leucine + 13 L-lysine + 4 L-phenylalanine + 13 L-valine | cytoplasm | - | - | -
YFR004W_folding_c: YFR004W folding into c | YFR004W_peptide -> YFR004W_folding | cytoplasm | - | - | -
YFR004W_misfold_c: YFR004W Misfolding | YFR004W_folding -> YFR004W_misfolding | cytoplasm | - | - | -
YFR004W_degradation_misfolding_c: YFR004W Misfolding | YFR004W_misfolding -> YFR004W_subunit | cytoplasm | - | - | -
r_YFR004W_subunit_degradation | 397 H2O + 397 ATP + YFR004W_subunit -> 397 H+ + 397 phosphate + 24 L-glutamate + 17 L-methionine + 19 L-alanine + 14 L-glutamine + 397 ADP + 18 L-aspartate + 19 L-glycine + 12 L-arginine + 16 L-asparagine + 21 L-serine + L-cysteine + 8 L-histidine + 13 L-isoleucine + 6 L-proline + 19 L-threonine + 3 L-tryptophan + 10 L-tyrosine + 27 L-leucine + 24 L-lysine + 6 L-phenylalanine + 30 L-valine | cytoplasm | - | - | -
YFR010W_folding_c: YFR010W folding into c | YFR010W_peptide -> YFR010W_folding | cytoplasm | - | - | -
YFR010W_misfold_c: YFR010W Misfolding | YFR010W_folding -> YFR010W_misfolding | cytoplasm | - | - | -
YFR010W_degradation_misfolding_c: YFR010W Misfolding | YFR010W_misfolding -> YFR010W_subunit | cytoplasm | - | - | -
r_YFR010W_subunit_degradation | 648 H2O + 648 ATP + YFR010W_subunit -> 648 H+ + 648 phosphate + 46 L-glutamate + 12 L-methionine + 23 L-alanine + 26 L-glutamine + 648 ADP + 26 L-aspartate + 27 L-glycine + 21 L-arginine + 31 L-asparagine + 39 L-serine + 5 L-cysteine + 7 L-histidine + 27 L-isoleucine + 19 L-proline + 24 L-threonine + 3 L-tryptophan + 17 L-tyrosine + 42 L-leucine + 50 L-lysine + 26 L-phenylalanine + 29 L-valine | cytoplasm | - | - | -
YFR031C_A_folding_c: YFR031C_A folding into c | YFR031C_A_peptide -> YFR031C_A_folding | cytoplasm | - | - | -
YFR031C_A_misfold_c: YFR031C_A Misfolding | YFR031C_A_folding -> YFR031C_A_misfolding | cytoplasm | - | - | -
YFR031C_A_degradation_misfolding_c: YFR031C_A Misfolding | YFR031C_A_misfolding -> YFR031C_A_subunit | cytoplasm | - | - | -
r_YFR031C_A_subunit_degradation | 330 H2O + 330 ATP + YFR031C_A_subunit -> 330 H+ + 330 phosphate + 8 L-glutamate + 3 L-methionine + 23 L-alanine + 8 L-glutamine + 330 ADP + 9 L-aspartate + 35 L-glycine + 26 L-arginine + 11 L-asparagine + 15 L-serine + 10 L-histidine + 18 L-isoleucine + 11 L-proline + 10 L-threonine + L-tryptophan + 7 L-tyrosine + 16 L-leucine + 19 L-lysine + 5 L-phenylalanine + 20 L-valine | cytoplasm | - | - | -
YFR032C_A_folding_c: YFR032C_A folding into c | YFR032C_A_peptide -> YFR032C_A_folding | cytoplasm | - | - | -
YFR032C_A_misfold_c: YFR032C_A Misfolding | YFR032C_A_folding -> YFR032C_A_misfolding | cytoplasm | - | - | -
YFR032C_A_degradation_misfolding_c: YFR032C_A Misfolding | YFR032C_A_misfolding -> YFR032C_A_subunit | cytoplasm | - | - | -
r_YFR032C_A_subunit_degradation | 76 H2O + 76 ATP + YFR032C_A_subunit -> 76 H+ + 76 phosphate + 2 L-methionine + 9 L-alanine + L-glutamine + 76 ADP + L-aspartate + 3 L-glycine + 4 L-arginine + 4 L-asparagine + 2 L-serine + 6 L-histidine + L-isoleucine + 3 L-proline + 4 L-threonine + 2 L-tyrosine + 3 L-leucine + 13 L-lysine + L-phenylalanine + L-valine | cytoplasm | - | - | -
YFR050C_folding_c: YFR050C folding into c | YFR050C_peptide -> YFR050C_folding | cytoplasm | - | - | -
YFR050C_misfold_c: YFR050C Misfolding | YFR050C_folding -> YFR050C_misfolding | cytoplasm | - | - | -
YFR050C_degradation_misfolding_c: YFR050C Misfolding | YFR050C_misfolding -> YFR050C_subunit | cytoplasm | - | - | -
r_YFR050C_subunit_degradation | 345 H2O + 345 ATP + YFR050C_subunit -> 345 H+ + 345 phosphate + 11 L-glutamate + 10 L-methionine + 23 L-alanine + 10 L-glutamine + 345 ADP + 17 L-aspartate + 19 L-glycine + 13 L-arginine + 20 L-asparagine + 18 L-serine + 3 L-histidine + 18 L-isoleucine + 11 L-proline + 16 L-threonine + 3 L-tryptophan + 13 L-tyrosine + 21 L-leucine + 12 L-lysine + 8 L-phenylalanine + 21 L-valine | cytoplasm | - | - | -
YFR052W_folding_c: YFR052W folding into c | YFR052W_peptide -> YFR052W_folding | cytoplasm | - | - | -
YFR052W_misfold_c: YFR052W Misfolding | YFR052W_folding -> YFR052W_misfolding | cytoplasm | - | - | -
YFR052W_degradation_misfolding_c: YFR052W Misfolding | YFR052W_misfolding -> YFR052W_subunit | cytoplasm | - | - | -
r_YFR052W_subunit_degradation | 356 H2O + 356 ATP + YFR052W_subunit -> 356 H+ + 356 phosphate + 24 L-glutamate + 7 L-methionine + 14 L-alanine + 10 L-glutamine + 356 ADP + 19 L-aspartate + 4 L-glycine + 4 L-arginine + 25 L-asparagine + 26 L-serine + L-cysteine + 4 L-histidine + 24 L-isoleucine + 8 L-proline + 9 L-threonine + 3 L-tryptophan + 13 L-tyrosine + 37 L-leucine + 25 L-lysine + 14 L-phenylalanine + 4 L-valine | cytoplasm | - | - | -
YGL011C_folding_c: YGL011C folding into c | YGL011C_peptide -> YGL011C_folding | cytoplasm | - | - | -
YGL011C_misfold_c: YGL011C Misfolding | YGL011C_folding -> YGL011C_misfolding | cytoplasm | - | - | -
YGL011C_degradation_misfolding_c: YGL011C Misfolding | YGL011C_misfolding -> YGL011C_subunit | cytoplasm | - | - | -
r_YGL011C_subunit_degradation | 327 H2O + 327 ATP + YGL011C_subunit -> 327 H+ + 327 phosphate + 18 L-glutamate + 7 L-methionine + 28 L-alanine + 8 L-glutamine + 327 ADP + 14 L-aspartate + 14 L-glycine + 11 L-arginine + 11 L-asparagine + 14 L-serine + 3 L-cysteine + 4 L-histidine + 18 L-isoleucine + 10 L-proline + 18 L-threonine + L-tryptophan + 13 L-tyrosine + 15 L-leucine + 18 L-lysine + 10 L-phenylalanine + 18 L-valine | cytoplasm | - | - | -
YGL019W_folding_c: YGL019W folding into c | YGL019W_peptide -> YGL019W_folding | cytoplasm | - | - | -
YGL019W_misfold_c: YGL019W Misfolding | YGL019W_folding -> YGL019W_misfolding | cytoplasm | - | - | -
YGL019W_degradation_misfolding_c: YGL019W Misfolding | YGL019W_misfolding -> YGL019W_subunit | cytoplasm | - | - | -
r_YGL019W_subunit_degradation | 361 H2O + 361 ATP + YGL019W_subunit -> 361 H+ + 361 phosphate + 36 L-glutamate + 8 L-methionine + 12 L-alanine + 11 L-glutamine + 361 ADP + 22 L-aspartate + 16 L-glycine + 13 L-arginine + 6 L-asparagine + 22 L-serine + 9 L-cysteine + 8 L-histidine + 8 L-isoleucine + 13 L-proline + 10 L-threonine + 4 L-tryptophan + 12 L-tyrosine + 21 L-leucine + 15 L-lysine + 18 L-phenylalanine + 15 L-valine | cytoplasm | - | - | -
YGL030W_folding_c: YGL030W folding into c | YGL030W_peptide -> YGL030W_folding | cytoplasm | - | - | -
YGL030W_misfold_c: YGL030W Misfolding | YGL030W_folding -> YGL030W_misfolding | cytoplasm | - | - | -
YGL030W_degradation_misfolding_c: YGL030W Misfolding | YGL030W_misfolding -> YGL030W_subunit | cytoplasm | - | - | -
r_YGL030W_subunit_degradation | 136 H2O + 136 ATP + YGL030W_subunit -> 136 H+ + 136 phosphate + 5 L-glutamate + 3 L-methionine + 8 L-alanine + 4 L-glutamine + 136 ADP + 2 L-aspartate + 9 L-glycine + 3 L-arginine + 4 L-asparagine + 10 L-serine + 7 L-isoleucine + 2 L-proline + 7 L-threonine + 6 L-tyrosine + 13 L-leucine + 12 L-lysine + 2 L-phenylalanine + 9 L-valine | cytoplasm | - | - | -
YGL031C_folding_c: YGL031C folding into c | YGL031C_peptide -> YGL031C_folding | cytoplasm | - | - | -
YGL031C_misfold_c: YGL031C Misfolding | YGL031C_folding -> YGL031C_misfolding | cytoplasm | - | - | -
YGL031C_degradation_misfolding_c: YGL031C Misfolding | YGL031C_misfolding -> YGL031C_subunit | cytoplasm | - | - | -
r_YGL031C_subunit_degradation | 201 H2O + 201 ATP + YGL031C_subunit -> 201 H+ + 201 phosphate + 10 L-glutamate + 2 L-methionine + 18 L-alanine + 7 L-glutamine + 201 ADP + 3 L-aspartate + 8 L-glycine + 16 L-arginine + 4 L-asparagine + 14 L-serine + 2 L-histidine + 7 L-isoleucine + 4 L-proline + 7 L-threonine + L-tryptophan + L-tyrosine + 7 L-leucine + 30 L-lysine + 8 L-phenylalanine + 7 L-valine | cytoplasm | - | - | -
YGL048C_folding_c: YGL048C folding into c | YGL048C_peptide -> YGL048C_folding | cytoplasm | - | - | -
YGL048C_misfold_c: YGL048C Misfolding | YGL048C_folding -> YGL048C_misfolding | cytoplasm | - | - | -
YGL048C_degradation_misfolding_c: YGL048C Misfolding | YGL048C_misfolding -> YGL048C_subunit | cytoplasm | - | - | -
r_YGL048C_subunit_degradation | 526 H2O + 526 ATP + YGL048C_subunit -> 526 H+ + 526 phosphate + 35 L-glutamate + 15 L-methionine + 26 L-alanine + 13 L-glutamine + 526 ADP + 20 L-aspartate + 27 L-glycine + 27 L-arginine + 14 L-asparagine + 24 L-serine + 4 L-cysteine + 8 L-histidine + 31 L-isoleucine + 16 L-proline + 18 L-threonine + 8 L-tyrosine + 37 L-leucine + 36 L-lysine + 10 L-phenylalanine + 37 L-valine | cytoplasm | - | - | -
YGL076C_folding_c: YGL076C folding into c | YGL076C_peptide -> YGL076C_folding | cytoplasm | - | - | -
YGL076C_misfold_c: YGL076C Misfolding | YGL076C_folding -> YGL076C_misfolding | cytoplasm | - | - | -
YGL076C_degradation_misfolding_c: YGL076C Misfolding | YGL076C_misfolding -> YGL076C_subunit | cytoplasm | - | - | -
r_YGL076C_subunit_degradation | 317 H2O + 317 ATP + YGL076C_subunit -> 317 H+ + 317 phosphate + 16 L-glutamate + 3 L-methionine + 24 L-alanine + 12 L-glutamine + 317 ADP + 4 L-aspartate + 15 L-glycine + 15 L-arginine + 14 L-asparagine + 12 L-serine + 4 L-histidine + 21 L-isoleucine + 11 L-proline + 9 L-threonine + 2 L-tryptophan + 10 L-tyrosine + 20 L-leucine + 29 L-lysine + 10 L-phenylalanine + 14 L-valine | cytoplasm | - | - | -
YGL099W_folding_c: YGL099W folding into c | YGL099W_peptide -> YGL099W_folding | cytoplasm | - | - | -
YGL099W_misfold_c: YGL099W Misfolding | YGL099W_folding -> YGL099W_misfolding | cytoplasm | - | - | -
YGL099W_degradation_misfolding_c: YGL099W Misfolding | YGL099W_misfolding -> YGL099W_subunit | cytoplasm | - | - | -
r_YGL099W_subunit_degradation | 832 H2O + 832 ATP + YGL099W_subunit -> 832 H+ + 832 phosphate + 49 L-glutamate + 11 L-methionine + 50 L-alanine + 27 L-glutamine + 832 ADP + 43 L-aspartate + 35 L-glycine + 38 L-arginine + 39 L-asparagine + 37 L-serine + 4 L-cysteine + 11 L-histidine + 28 L-isoleucine + 33 L-proline + 26 L-threonine + 7 L-tryptophan + 21 L-tyrosine + 61 L-leucine + 62 L-lysine + 24 L-phenylalanine + 35 L-valine | cytoplasm | - | - | -
YGL103W_folding_c: YGL103W folding into c | YGL103W_peptide -> YGL103W_folding | cytoplasm | - | - | -
YGL103W_misfold_c: YGL103W Misfolding | YGL103W_folding -> YGL103W_misfolding | cytoplasm | - | - | -
YGL103W_degradation_misfolding_c: YGL103W Misfolding | YGL103W_misfolding -> YGL103W_subunit | cytoplasm | - | - | -
r_YGL103W_subunit_degradation | 193 H2O + 193 ATP + YGL103W_subunit -> 193 H+ + 193 phosphate + 5 L-glutamate + 5 L-methionine + 12 L-alanine + 4 L-glutamine + 193 ADP + 5 L-aspartate + 18 L-glycine + 12 L-arginine + 3 L-asparagine + 5 L-serine + 10 L-histidine + 9 L-isoleucine + 8 L-proline + 5 L-threonine + 2 L-tryptophan + 5 L-tyrosine + 9 L-leucine + 18 L-lysine + 5 L-phenylalanine + 10 L-valine | cytoplasm | - | - | -
YGL123W_folding_c: YGL123W folding into c | YGL123W_peptide -> YGL123W_folding | cytoplasm | - | - | -
YGL123W_misfold_c: YGL123W Misfolding | YGL123W_folding -> YGL123W_misfolding | cytoplasm | - | - | -
YGL123W_degradation_misfolding_c: YGL123W Misfolding | YGL123W_misfolding -> YGL123W_subunit | cytoplasm | - | - | -
r_YGL123W_subunit_degradation | 330 H2O + 330 ATP + YGL123W_subunit -> 330 H+ + 330 phosphate + 12 L-glutamate + 3 L-methionine + 21 L-alanine + 13 L-glutamine + 330 ADP + 6 L-aspartate + 28 L-glycine + 18 L-arginine + 10 L-asparagine + 12 L-serine + L-cysteine + 3 L-histidine + 17 L-isoleucine + 16 L-proline + 19 L-threonine + 3 L-tryptophan + 4 L-tyrosine + 21 L-leucine + 20 L-lysine + 7 L-phenylalanine + 21 L-valine | cytoplasm | - | - | -
YGL135W_folding_c: YGL135W folding into c | YGL135W_peptide -> YGL135W_folding | cytoplasm | - | - | -
YGL135W_misfold_c: YGL135W Misfolding | YGL135W_folding -> YGL135W_misfolding | cytoplasm | - | - | -
YGL135W_degradation_misfolding_c: YGL135W Misfolding | YGL135W_misfolding -> YGL135W_subunit | cytoplasm | - | - | -
r_YGL135W_subunit_degradation | 282 H2O + 282 ATP + YGL135W_subunit -> 282 H+ + 282 phosphate + 9 L-glutamate + 7 L-methionine + 9 L-alanine + 8 L-glutamine + 282 ADP + 12 L-aspartate + 10 L-glycine + 9 L-arginine + 14 L-asparagine + 19 L-serine + 4 L-cysteine + 2 L-histidine + 8 L-isoleucine + 9 L-proline + 6 L-threonine + L-tryptophan + 5 L-tyrosine + 25 L-leucine + 28 L-lysine + 10 L-phenylalanine + 23 L-valine | cytoplasm | - | - | -
YGL141W_folding_c: YGL141W folding into c | YGL141W_peptide -> YGL141W_folding | cytoplasm | - | - | -
YGL141W_misfold_c: YGL141W Misfolding | YGL141W_folding -> YGL141W_misfolding | cytoplasm | - | - | -
YGL141W_degradation_misfolding_c: YGL141W Misfolding | YGL141W_misfolding -> YGL141W_subunit | cytoplasm | - | - | -
r_YGL141W_subunit_degradation | 1183 H2O + 1183 ATP + YGL141W_subunit -> 1183 H+ + 1183 phosphate + 67 L-glutamate + 18 L-methionine + 42 L-alanine + 22 L-glutamine + 1183 ADP + 60 L-aspartate + 30 L-glycine + 44 L-arginine + 57 L-asparagine + 80 L-serine + 9 L-cysteine + 17 L-histidine + 50 L-isoleucine + 31 L-proline + 43 L-threonine + 9 L-tryptophan + 39 L-tyrosine + 120 L-leucine + 73 L-lysine + 57 L-phenylalanine + 43 L-valine | cytoplasm | - | - | -
YGL147C_folding_c: YGL147C folding into c | YGL147C_peptide -> YGL147C_folding | cytoplasm | - | - | -
YGL147C_misfold_c: YGL147C Misfolding | YGL147C_folding -> YGL147C_misfolding | cytoplasm | - | - | -
YGL147C_degradation_misfolding_c: YGL147C Misfolding | YGL147C_misfolding -> YGL147C_subunit | cytoplasm | - | - | -
r_YGL147C_subunit_degradation | 248 H2O + 248 ATP + YGL147C_subunit -> 248 H+ + 248 phosphate + 9 L-glutamate + 4 L-methionine + 7 L-alanine + 7 L-glutamine + 248 ADP + 11 L-aspartate + 13 L-glycine + 11 L-arginine + 13 L-asparagine + 8 L-serine + L-cysteine + 5 L-histidine + 17 L-isoleucine + 4 L-proline + 12 L-threonine + 6 L-tyrosine + 10 L-leucine + 20 L-lysine + 7 L-phenylalanine + 27 L-valine | cytoplasm | - | - | -
YGL173C_folding_c: YGL173C folding into c | YGL173C_peptide -> YGL173C_folding | cytoplasm | - | - | -
YGL173C_misfold_c: YGL173C Misfolding | YGL173C_folding -> YGL173C_misfolding | cytoplasm | - | - | -
YGL173C_degradation_misfolding_c: YGL173C Misfolding | YGL173C_misfolding -> YGL173C_subunit | cytoplasm | - | - | -
r_YGL173C_subunit_degradation | 1986 H2O + 1986 ATP + YGL173C_subunit -> 1986 H+ + 1986 phosphate + 113 L-glutamate + 37 L-methionine + 66 L-alanine + 63 L-glutamine + 1986 ADP + 93 L-aspartate + 82 L-glycine + 65 L-arginine + 89 L-asparagine + 107 L-serine + 6 L-cysteine + 43 L-histidine + 95 L-isoleucine + 91 L-proline + 73 L-threonine + 13 L-tryptophan + 59 L-tyrosine + 146 L-leucine + 138 L-lysine + 78 L-phenylalanine + 72 L-valine | cytoplasm | - | - | -
YGL189C_folding_c: YGL189C folding into c | YGL189C_peptide -> YGL189C_folding | cytoplasm | - | - | -
YGL189C_misfold_c: YGL189C Misfolding | YGL189C_folding -> YGL189C_misfolding | cytoplasm | - | - | -
YGL189C_degradation_misfolding_c: YGL189C Misfolding | YGL189C_misfolding -> YGL189C_subunit | cytoplasm | - | - | -
r_YGL189C_subunit_degradation | 154 H2O + 154 ATP + YGL189C_subunit -> 154 H+ + 154 phosphate + 5 L-glutamate + 3 L-methionine + 15 L-alanine + L-glutamine + 154 ADP + 4 L-aspartate + 3 L-glycine + 16 L-arginine + 8 L-asparagine + 8 L-serine + 4 L-cysteine + 3 L-histidine + 6 L-isoleucine + 9 L-proline + L-threonine + 4 L-tyrosine + 4 L-leucine + 15 L-lysine + L-phenylalanine + 10 L-valine | cytoplasm | - | - | -
YGR027C_folding_c: YGR027C folding into c | YGR027C_peptide -> YGR027C_folding | cytoplasm | - | - | -
YGR027C_misfold_c: YGR027C Misfolding | YGR027C_folding -> YGR027C_misfolding | cytoplasm | - | - | -
YGR027C_degradation_misfolding_c: YGR027C Misfolding | YGR027C_misfolding -> YGR027C_subunit | cytoplasm | - | - | -
r_YGR027C_subunit_degradation | 140 H2O + 140 ATP + YGR027C_subunit -> 140 H+ + 140 phosphate + 5 L-glutamate + 3 L-methionine + 14 L-alanine + 5 L-glutamine + 140 ADP + 4 L-aspartate + 5 L-glycine + 7 L-arginine + 10 L-serine + 3 L-histidine + 8 L-isoleucine + 4 L-proline + 3 L-threonine + L-tryptophan + 4 L-tyrosine + 9 L-leucine + 18 L-lysine + 6 L-valine | cytoplasm | - | - | -
YGR034W_folding_c: YGR034W folding into c | YGR034W_peptide -> YGR034W_folding | cytoplasm | - | - | -
YGR034W_misfold_c: YGR034W Misfolding | YGR034W_folding -> YGR034W_misfolding | cytoplasm | - | - | -
YGR034W_degradation_misfolding_c: YGR034W Misfolding | YGR034W_misfolding -> YGR034W_subunit | cytoplasm | - | - | -
r_YGR034W_subunit_degradation | 165 H2O + 165 ATP + YGR034W_subunit -> 165 H+ + 165 phosphate + 6 L-glutamate + 2 L-methionine + 10 L-alanine + 5 L-glutamine + 165 ADP + 7 L-aspartate + 7 L-glycine + 12 L-arginine + 2 L-asparagine + 12 L-serine + 2 L-histidine + 6 L-isoleucine + 5 L-proline + 3 L-threonine + 3 L-tyrosine + 14 L-leucine + 18 L-lysine + 2 L-phenylalanine + 12 L-valine | cytoplasm | - | - | -
YGR085C_folding_c: YGR085C folding into c | YGR085C_peptide -> YGR085C_folding | cytoplasm | - | - | -
YGR085C_misfold_c: YGR085C Misfolding | YGR085C_folding -> YGR085C_misfolding | cytoplasm | - | - | -
YGR085C_degradation_misfolding_c: YGR085C Misfolding | YGR085C_misfolding -> YGR085C_subunit | cytoplasm | - | - | -
r_YGR085C_subunit_degradation | 226 H2O + 226 ATP + YGR085C_subunit -> 226 H+ + 226 phosphate + 10 L-glutamate + 5 L-methionine + 8 L-alanine + 6 L-glutamine + 226 ADP + 11 L-aspartate + 15 L-glycine + 16 L-arginine + 7 L-asparagine + 10 L-serine + L-cysteine + 3 L-histidine + 10 L-isoleucine + 5 L-proline + 12 L-threonine + L-tryptophan + 5 L-tyrosine + 11 L-leucine + 17 L-lysine + 7 L-phenylalanine + 15 L-valine | cytoplasm | - | - | -
YGR118W_folding_c: YGR118W folding into c | YGR118W_peptide -> YGR118W_folding | cytoplasm | - | - | -
YGR118W_misfold_c: YGR118W Misfolding | YGR118W_folding -> YGR118W_misfolding | cytoplasm | - | - | -
YGR118W_degradation_misfolding_c: YGR118W Misfolding | YGR118W_misfolding -> YGR118W_subunit | cytoplasm | - | - | -
r_YGR118W_subunit_degradation | 188 H2O + 188 ATP + YGR118W_subunit -> 188 H+ + 188 phosphate + 7 L-glutamate + 2 L-methionine + 9 L-alanine + 2 L-glutamine + 188 ADP + 4 L-aspartate + 16 L-glycine + 12 L-arginine + 10 L-asparagine + 10 L-serine + 2 L-cysteine + 2 L-histidine + 5 L-isoleucine + 6 L-proline + 2 L-threonine + 2 L-tryptophan + L-tyrosine + 13 L-leucine + 22 L-lysine + 6 L-phenylalanine + 13 L-valine | cytoplasm | - | - | -
YGR135W_folding_c: YGR135W folding into c | YGR135W_peptide -> YGR135W_folding | cytoplasm | - | - | -
YGR135W_misfold_c: YGR135W Misfolding | YGR135W_folding -> YGR135W_misfolding | cytoplasm | - | - | -
YGR135W_degradation_misfolding_c: YGR135W Misfolding | YGR135W_misfolding -> YGR135W_subunit | cytoplasm | - | - | -
r_YGR135W_subunit_degradation | 335 H2O + 335 ATP + YGR135W_subunit -> 335 H+ + 335 phosphate + 17 L-glutamate + 6 L-methionine + 24 L-alanine + 10 L-glutamine + 335 ADP + 22 L-aspartate + 18 L-glycine + 12 L-arginine + 8 L-asparagine + 17 L-serine + 3 L-histidine + 20 L-isoleucine + 5 L-proline + 22 L-threonine + L-tryptophan + 16 L-tyrosine + 22 L-leucine + 19 L-lysine + 5 L-phenylalanine + 12 L-valine | cytoplasm | - | - | -
YGR148C_folding_c: YGR148C folding into c | YGR148C_peptide -> YGR148C_folding | cytoplasm | - | - | -
YGR148C_misfold_c: YGR148C Misfolding | YGR148C_folding -> YGR148C_misfolding | cytoplasm | - | - | -
YGR148C_degradation_misfolding_c: YGR148C Misfolding | YGR148C_misfolding -> YGR148C_subunit | cytoplasm | - | - | -
r_YGR148C_subunit_degradation | 201 H2O + 201 ATP + YGR148C_subunit -> 201 H+ + 201 phosphate + 10 L-glutamate + 2 L-methionine + 18 L-alanine + 7 L-glutamine + 201 ADP + 3 L-aspartate + 9 L-glycine + 17 L-arginine + 4 L-asparagine + 13 L-serine + 2 L-histidine + 6 L-isoleucine + 4 L-proline + 6 L-threonine + L-tryptophan + L-tyrosine + 7 L-leucine + 29 L-lysine + 7 L-phenylalanine + 10 L-valine | cytoplasm | - | - | -
YGR214W_folding_c: YGR214W folding into c | YGR214W_peptide -> YGR214W_folding | cytoplasm | - | - | -
YGR214W_misfold_c: YGR214W Misfolding | YGR214W_folding -> YGR214W_misfolding | cytoplasm | - | - | -
YGR214W_degradation_misfolding_c: YGR214W Misfolding | YGR214W_misfolding -> YGR214W_subunit | cytoplasm | - | - | -
r_YGR214W_subunit_degradation | 327 H2O + 327 ATP + YGR214W_subunit -> 327 H+ + 327 phosphate + 27 L-glutamate + 3 L-methionine + 31 L-alanine + 9 L-glutamine + 327 ADP + 13 L-aspartate + 11 L-glycine + 15 L-arginine + 11 L-asparagine + 11 L-serine + L-cysteine + 5 L-histidine + 15 L-isoleucine + 16 L-proline + 17 L-threonine + 5 L-tryptophan + 6 L-tyrosine + 19 L-leucine + 7 L-lysine + 9 L-phenylalanine + 22 L-valine | cytoplasm | - | - | -
YGR253C_folding_c: YGR253C folding into c | YGR253C_peptide -> YGR253C_folding | cytoplasm | - | - | -
YGR253C_misfold_c: YGR253C Misfolding | YGR253C_folding -> YGR253C_misfolding | cytoplasm | - | - | -
YGR253C_degradation_misfolding_c: YGR253C Misfolding | YGR253C_misfolding -> YGR253C_subunit | cytoplasm | - | - | -
r_YGR253C_subunit_degradation | 338 H2O + 338 ATP + YGR253C_subunit -> 338 H+ + 338 phosphate + 33 L-glutamate + 7 L-methionine + 26 L-alanine + 7 L-glutamine + 338 ADP + 14 L-aspartate + 19 L-glycine + 11 L-arginine + 7 L-asparagine + 22 L-serine + 3 L-cysteine + 6 L-histidine + 15 L-isoleucine + 5 L-proline + 13 L-threonine + L-tryptophan + 8 L-tyrosine + 28 L-leucine + 15 L-lysine + 8 L-phenylalanine + 13 L-valine | cytoplasm | - | - | -
YHL001W_folding_c: YHL001W folding into c | YHL001W_peptide -> YHL001W_folding | cytoplasm | - | - | -
YHL001W_misfold_c: YHL001W Misfolding | YHL001W_folding -> YHL001W_misfolding | cytoplasm | - | - | -
YHL001W_degradation_misfolding_c: YHL001W Misfolding | YHL001W_misfolding -> YHL001W_subunit | cytoplasm | - | - | -
r_YHL001W_subunit_degradation | 179 H2O + 179 ATP + YHL001W_subunit -> 179 H+ + 179 phosphate + 5 L-glutamate + 3 L-methionine + 21 L-alanine + 7 L-glutamine + 179 ADP + 4 L-aspartate + 8 L-glycine + 11 L-arginine + 2 L-asparagine + 7 L-serine + L-cysteine + 8 L-isoleucine + 4 L-proline + 7 L-threonine + 4 L-tryptophan + L-tyrosine + 11 L-leucine + 17 L-lysine + 3 L-phenylalanine + 15 L-valine | cytoplasm | - | - | -
YHL015W_folding_c: YHL015W folding into c | YHL015W_peptide -> YHL015W_folding | cytoplasm | - | - | -
YHL015W_misfold_c: YHL015W Misfolding | YHL015W_folding -> YHL015W_misfolding | cytoplasm | - | - | -
YHL015W_degradation_misfolding_c: YHL015W Misfolding | YHL015W_misfolding -> YHL015W_subunit | cytoplasm | - | - | -
r_YHL015W_subunit_degradation | 157 H2O + 157 ATP + YHL015W_subunit -> 157 H+ + 157 phosphate + 12 L-glutamate + 3 L-methionine + 3 L-alanine + 11 L-glutamine + 157 ADP + 3 L-aspartate + 4 L-glycine + 6 L-arginine + 6 L-asparagine + 7 L-serine + 2 L-histidine + 12 L-isoleucine + 5 L-proline + 10 L-threonine + L-tryptophan + 2 L-tyrosine + 6 L-leucine + 14 L-lysine + L-phenylalanine + 14 L-valine | cytoplasm | - | - | -
YHL030W_folding_c: YHL030W folding into c | YHL030W_peptide -> YHL030W_folding | cytoplasm | - | - | -
YHL030W_misfold_c: YHL030W Misfolding | YHL030W_folding -> YHL030W_misfolding | cytoplasm | - | - | -
YHL030W_degradation_misfolding_c: YHL030W Misfolding | YHL030W_misfolding -> YHL030W_subunit | cytoplasm | - | - | -
r_YHL030W_subunit_degradation | 2428 H2O + 2428 ATP + YHL030W_subunit -> 2428 H+ + 2428 phosphate + 115 L-glutamate + 38 L-methionine + 107 L-alanine + 85 L-glutamine + 2428 ADP + 96 L-aspartate + 67 L-glycine + 72 L-arginine + 108 L-asparagine + 188 L-serine + 23 L-cysteine + 23 L-histidine + 158 L-isoleucine + 65 L-proline + 110 L-threonine + 17 L-tryptophan + 46 L-tyrosine + 222 L-leucine + 127 L-lysine + 93 L-phenylalanine + 109 L-valine | cytoplasm | - | - | -
YHL033C_folding_c: YHL033C folding into c | YHL033C_peptide -> YHL033C_folding | cytoplasm | - | - | -
YHL033C_misfold_c: YHL033C Misfolding | YHL033C_folding -> YHL033C_misfolding | cytoplasm | - | - | -
YHL033C_degradation_misfolding_c: YHL033C Misfolding | YHL033C_misfolding -> YHL033C_subunit | cytoplasm | - | - | -
r_YHL033C_subunit_degradation | 332 H2O + 332 ATP + YHL033C_subunit -> 332 H+ + 332 phosphate + 13 L-glutamate + 4 L-methionine + 35 L-alanine + 9 L-glutamine + 332 ADP + 10 L-aspartate + 13 L-glycine + 12 L-arginine + 13 L-asparagine + 11 L-serine + L-cysteine + 3 L-histidine + 10 L-isoleucine + 15 L-proline + 14 L-threonine + 2 L-tryptophan + 8 L-tyrosine + 20 L-leucine + 36 L-lysine + 7 L-phenylalanine + 21 L-valine | cytoplasm | - | - | -
YHR010W_folding_c: YHR010W folding into c | YHR010W_peptide -> YHR010W_folding | cytoplasm | - | - | -
YHR010W_misfold_c: YHR010W Misfolding | YHR010W_folding -> YHR010W_misfolding | cytoplasm | - | - | -
YHR010W_degradation_misfolding_c: YHR010W Misfolding | YHR010W_misfolding -> YHR010W_subunit | cytoplasm | - | - | -
r_YHR010W_subunit_degradation | 176 H2O + 176 ATP + YHR010W_subunit -> 176 H+ + 176 phosphate + 9 L-glutamate + 2 L-methionine + 12 L-alanine + 4 L-glutamine + 176 ADP + 2 L-aspartate + 8 L-glycine + 8 L-arginine + 3 L-asparagine + 6 L-serine + 6 L-histidine + 4 L-isoleucine + 6 L-proline + 6 L-threonine + L-tryptophan + 4 L-tyrosine + 7 L-leucine + 23 L-lysine + 9 L-phenylalanine + 17 L-valine | cytoplasm | - | - | -
YHR021C_folding_c: YHR021C folding into c | YHR021C_peptide -> YHR021C_folding | cytoplasm | - | - | -
YHR021C_misfold_c: YHR021C Misfolding | YHR021C_folding -> YHR021C_misfolding | cytoplasm | - | - | -
YHR021C_degradation_misfolding_c: YHR021C Misfolding | YHR021C_misfolding -> YHR021C_subunit | cytoplasm | - | - | -
r_YHR021C_subunit_degradation | 106 H2O + 106 ATP + YHR021C_subunit -> 106 H+ + 106 phosphate + 3 L-glutamate + 2 L-methionine + 6 L-alanine + 3 L-glutamine + 106 ADP + 2 L-aspartate + 5 L-glycine + 4 L-arginine + L-asparagine + 7 L-serine + 5 L-cysteine + 3 L-histidine + L-isoleucine + 4 L-proline + 10 L-threonine + L-tyrosine + 9 L-leucine + 7 L-lysine + 3 L-phenylalanine + 7 L-valine | cytoplasm | - | - | -
YHR027C_folding_c: YHR027C folding into c | YHR027C_peptide -> YHR027C_folding | cytoplasm | - | - | -
YHR027C_misfold_c: YHR027C Misfolding | YHR027C_folding -> YHR027C_misfolding | cytoplasm | - | - | -
YHR027C_degradation_misfolding_c: YHR027C Misfolding | YHR027C_misfolding -> YHR027C_subunit | cytoplasm | - | - | -